One subsystem of Lactococcus_2 (cgj-tang/MAMBO_MCMC_run), a genome-scale metabolic model of an organism or community that the file does not name: 6 reactions and 2 genes.
The model file names no subsystems; reactions are grouped by the subsystem or pathway that their identifiers have in BiGG, VMH, KEGG or MetaCyc, so a group may be only a fragment of its pathway.

- Acetyl-CoA + Lauroyl-CoA <=> CoA + 3-Oxotetradecanoyl-CoA in the cytosol_0. Lauroyl-CoA:acetyl-CoA C-acyltransferase (EC 2.3.1.16), encoded by (kb|g.613.peg.1832) or (kb|g.613.peg.717).
- Acetyl-CoA + Hexanoyl-CoA <=> CoA + 3-Oxooctanoyl-CoA in the cytosol_0. Hexanoyl-CoA:acetyl-CoA C-acyltransferase (EC 2.3.1.16), encoded by (kb|g.613.peg.1832) or (kb|g.613.peg.717).
- Acetyl-CoA + Myristoyl-CoA <=> CoA + 3-Oxopalmitoyl-CoA in the cytosol_0. myristoyl-CoA:acetylCoA C-myristoyltransferase (EC 2.3.1.155, 2.3.1.16), encoded by (kb|g.613.peg.1832) or (kb|g.613.peg.717).
- Acetyl-CoA + Butyryl-CoA <=> CoA + 3-Oxohexanoyl-CoA in the cytosol_0. Acetyl-CoA:acetyl-CoA C-acetyltransferase (EC 2.3.1.16, 2.3.1.9), encoded by ((kb|g.613.peg.1832) or (kb|g.613.peg.717)) or ((kb|g.613.peg.1832) or (kb|g.613.peg.717)).
- Acetyl-CoA + Decanoyl-CoA <=> CoA + 3-Oxododecanoyl-CoA in the cytosol_0. Decanoyl-CoA:acetyl-CoA C-acyltransferase (EC 2.3.1.16), encoded by (kb|g.613.peg.1832) or (kb|g.613.peg.717).
- Acetyl-CoA + Octanoyl-CoA <=> CoA + 3-Oxodecanoyl-CoA in the cytosol_0. Octanoyl-CoA:acetyl-CoA C-acyltransferase (EC 2.3.1.16), encoded by (kb|g.613.peg.1832) or (kb|g.613.peg.717).

Genes: kb|g.613.peg.1832, kb|g.613.peg.717

Subsystem: Fatty acid elongation